A KEGG organism pathway
Organism: Escherichia coli 55989 (EAEC) (Prokaryotes > Bacteria > Enterobacteria > Escherichia)
Projected from a reference pathway through KEGG orthologs, so not all of it need apply to this organism.

[Interactions and regulation (reference wiring, genes placed by orthology)]
cheA activates cheY and cheB by phosphorylation.
cheB activates and inhibits tsr group (tsr, tar, trg, tap) and aer by demethylation.
aer activates the complex of cheW + cheA.
tsr group activates the complex of cheW + cheA.
cheY acts indirectly on the complex of fliN + fliM + fliG.
The complex of fliN + fliM + fliG acts indirectly on the complex of motA + mbhA/motB.
cheR activates and inhibits tsr group and aer by methylation.
cheZ inhibits cheY by dephosphorylation.
fliN inhibits cheY by dephosphorylation.
Maltose activates malE.
malE activates tar.
tar activates the complex of cheW + cheA.
D-Ribose activates rbsB.
rbsB activates trg.
trg activates the complex of cheW + cheA.
D-Galactose activates mglB.
mglB activates trg.
Dipeptide activates dppA.
dppA activates tap.
tap activates the complex of cheW + cheA.
Serine activates tsr.
tsr activates the complex of cheW + cheA.
L-Aspartate activates tar.

[Genes]
tsr (EC55989_5017): methyl-accepting chemotaxis protein I, serine sensor receptor [K05874]
tar (EC55989_2065): methyl-accepting chemotaxis protein II [K05875]
trg (EC55989_1551): methyl-accepting chemotaxis protein III, ribose and galactose sensor receptor [K05876]
tap (EC55989_2064): methyl-accepting protein IV [K05877]
aer (EC55989_3486): fused signal transducer for aerotaxis sensory component; methyl accepting chemotaxis component [K03776]
malE (EC55989_4525): maltose transporter subunit; periplasmic-binding component of ABC superfamily [K10108]
rbsB (EC55989_4226): D-ribose transporter subunit; periplasmic-binding compoent of ABC superfamily [K10439]
mglB (EC55989_2400): methyl-galactoside transporter subunit; periplasmic-binding component of ABC superfamily [K10540]
dppA (EC55989_3996): dipeptide transporter; periplasmic-binding component of ABC superfamily [K12368]
cheA (EC55989_2067): fused chemotactic sensory histidine kinase in two-component regulatory system with CheB and CheY: sensory histidine kinase; signal sensing protein [K03407; EC 2.7.13.3]
cheW (EC55989_2066): purine-binding chemotaxis protein [K03408]
cheY (EC55989_2061): chemotaxis regulator transmitting signal to flagellar motor component [K03413]
cheZ (EC55989_2060): chemotaxis regulator, protein phosphatase for CheY [K03414]
cheB (EC55989_2062): fused chemotaxis regulator; protein-glutamate methylesterase in two-component regulatory system with CheA [K03412; EC 3.1.1.61, 3.5.1.44]
cheR (EC55989_2063): chemotaxis regulator, protein-glutamate methyltransferase [K00575; EC 2.1.1.80]
fliG (EC55989_2159): flagellar motor switching and energizing component [K02410]
fliM (EC55989_2165): flagellar motor switching and energizing component [K02416]
fliN (EC55989_2166): flagellar motor switching and energizing component [K02417]
motA (EC55989_2069): proton conductor component of flagella motor [K02556]
mbhA (EC55989_0255): flagellar system protein [K02557]
motB (EC55989_2068): protein that enables flagellar motor rotation [K02557]

This pathway is Bacterial chemotaxis - Escherichia coli 55989 (EAEC).
KEGG pathway eck02030
Class: Cellular Processes > Cell motility
